B_ovatus (behzadk/ParaGEM): Energy Metabolism
Organism: an organism or community that the file does not name
7 reactions and 8 genes.
The model file names no subsystems; reactions are grouped by the subsystem or pathway that their identifiers have in BiGG, VMH, KEGG or MetaCyc, so a group may be only a fragment of its pathway.

1. Quinon:iron(III) oxidoreductase (FERIRDe)
   2 Fe3+ [extracellular space] + Ubiquinol [cytosol] → 2 Fe2+ [extracellular space] + 2 H+ [extracellular space] + Ubiquinone [cytosol]

2. NADH dehydrogenase (NADHDH)
   3 H+ [cytosol] + NADH [cytosol] + Ubiquinone [cytosol] → NAD+ [cytosol] + 2 H+ [extracellular space] + Ubiquinol [cytosol]
   Genes: EDO09737_1

3. Succinate dehydrogenase cytochrome b (SUCD3)
   FADH2 + Ubiquinone → FAD + Ubiquinol  (cytosol)
   Genes: EDO11410_1

4. Ferredoxin NADH linked hydrogenase (HYDFDN)
   3 H+ + NADH + Ferredoxin (reduced form 4:2) → 2 H2 + NAD+ + Ferredoxin (oxidized form 4:2)  (cytosol)
   Genes: EDO09735_1 and EDO09736_1 and EDO09737_1

5. Ferredoxin NADPH linked hydrogenase (HYDFDN2r)
   2 H2 + NADP+ + Ferredoxin (oxidized form 4:2) ⇌ 3 H+ + NADPH + Ferredoxin (reduced form 4:2)  (cytosol)
   Genes: EDO09735_1 and EDO09736_1 and EDO09737_1

6. Rubredoxin oxidoreductase (RDXR)
   NADH + 2 Rubredoxin oxidized → H+ + NAD+ + 2 Rubredoxin reduced  (cytosol)
   Genes: (EDO12758_1 and EDO12810_1) or (EDO12758_1 and EDO13884_1)

7. Rubredoxin oxygen reductase (ROO)
   4 H+ + O2 + 4 Rubredoxin reduced → 2 H2O + 4 Rubredoxin oxidized  (cytosol)
   Genes: (EDO09077_1 and EDO12810_1) or (EDO09077_1 and EDO13884_1)